lane122s000524_shovill (franciscozorrilla/soil_auxo): Nitrogen metabolism
Organism: an organism or community that the file does not name
14 reactions and 6 genes.
The model file names no subsystems; reactions are grouped by the subsystem or pathway that their identifiers have in BiGG, VMH, KEGG or MetaCyc, so a group may be only a fragment of its pathway.

1. Agmatine deaminase (AGMDA), EC 3.5.3.12
   Agmatine + H2O -> N-Carbamoylputrescine + Ammonium  (cytosol)
   Genes: contig00003_225

2. N-carbamoylputrescine amidohydrolase (CBPAH)
   N-Carbamoylputrescine + 2 H2O + H+ -> Bicarbonate + Ammonium + Putrescine  (cytosol)

3. Urea carboxylase (UREASE), EC 6.3.4.6
   ATP + Bicarbonate + Urea <-> ADP + Allophanate + H+ + Phosphate  (cytosol)
   Genes: contig00004_465

4. Allophanate hydrolase (ALPHNH), EC 3.5.1.54
   Allophanate + H2O + 3 H+ -> 2 CO2 + 2 Ammonium  (cytosol)
   Genes: contig00004_465

5. Allantoinase (ALLTN), EC 3.5.2.5
   Allantoin + H2O -> Allantoate + H+  (cytosol)

6. ANDO1
   Anthranilate + NADH + O2 + 2 H+ -> Catechol + CO2 + NAD+ + Ammonia  (cytosol)

7. Carbamate kinase (CBMKr), EC 2.7.2.2
   ATP + CO2 + Ammonium <-> ADP + Carbamoyl phosphate + 2 H+  (cytosol)
   Genes: contig00026_5

8. NADH:flavorubredoxin oxidoreductase (NHFRBO), EC 1.7.1.14
   H+ + NADH + 2 Nitric oxide -> H2O + Nitrous oxide + NAD+  (cytosol)
   Genes: contig00013_29

9. Nitrous oxide reductase (nadh) (N2OR), EC 1.7.99.6
   H+ + Nitrous oxide + NADH -> H2O + Nitrogen + NAD+  (cytosol)
   Genes: contig00003_271

10. Nitrate reductase (Ubiquinol-8) (NO3R1bpp)
   Nitrate [periplasm] + Ubiquinol-8 [cytosol] -> H2O [periplasm] + Nitrite [periplasm] + Ubiquinone-8 [cytosol]

11. Nitrite Reductase (Ubiquinole-8, periplasm) (NTRIR3pp)
   2 H+ [periplasm] + Nitrite [periplasm] + 3 Ubiquinol-8 [cytosol] -> 2 H2O [periplasm] + Ammonium [periplasm] + 3 Ubiquinone-8 [cytosol]

12. Nitric oxide dioxygenase (NODOx), EC 1.14.12.17
   NADH + 2 Nitric oxide + 2 O2 -> H+ + NAD+ + 2 Nitrate  (cytosol)
   Genes: contig00001_58

13. Nitric oxide dioxygenase (NODOy), EC 1.14.12.17
   NADPH + 2 Nitric oxide + 2 O2 -> H+ + NADP+ + 2 Nitrate  (cytosol)
   Genes: contig00001_58

14. Ureidoglycolate hydrolase (UGLYCH), EC 3.5.1.116, 3.5.3.19
   H2O + 2 H+ + (-)-Ureidoglycolate -> CO2 + Glyoxylate + 2 Ammonium  (cytosol)